A KEGG organism pathway
Organism: Dehalococcoides mccartyi DCMB5 (Prokaryotes > Bacteria > Chloroflexota > Dehalococcoides)
The steps and any description are KEGG's general ones. This genome's genes are matched to them by orthology.

Genes:
- dcmb_1211: type II secretion system protein E [K02454; EC 7.4.2.8]
- secD (dcmb_347): preprotein translocase subunit SecD [K03072]
- secF (dcmb_346): preprotein translocase subunit SecF [K03074]
- secE (dcmb_930): preprotein translocase subunit SecE [K03073]
- secG (dcmb_1447): preprotein translocase, SecG subunit [K03075]
- secY (dcmb_504): preprotein translocase subunit secY [K03076]
- yajC (dcmb_1242): preprotein translocase subunit YajC [K03210]
- secA (dcmb_446): preprotein translocase subunit SecA [K03070; EC 7.4.2.8]
- tatB (dcmb_1486): putative sec-independent protein translocase protein TatB [K03116]
- dcmb_1487: sec-independent protein translocase TatA/TatE [K03116]
- tatA (dcmb_1488): sec-independent protein translocase protein TatA [K03116]
- tatC (dcmb_1485): sec-independent protein translocase protein TatC [K03118]

The pathway described above: Bacterial secretion system - Dehalococcoides mccartyi DCMB5
KEGG pathway dmd03070
Class: Environmental Information Processing > Membrane transport

Gram-negative bacteria secrete a wide range of proteins whose functions include biogenesis of organelles, such as pilli and flagella, nutrient acquisition, virulence, and efflux of drugs and other toxins. Six distinct secretion systems have been shown to mediate protein export through the inner and outer membranes of Gram-negative bacteria. These pathways are highly conserved throughout the Gram-negative bacterial species. In Gram-positive bacteria, secreted proteins are commonly translocated across the single membrane by the Sec pathway or the two-arginine (Tat) pathway.
